Lactobacillus casei strain P5 (Tjmoutinho/Lactobacillus): Valine, leucine and isoleucine degradation
Organism: Lacticaseibacillus casei
4 reactions and 2 genes.
The model file names no subsystems; reactions are grouped by the subsystem or pathway that their identifiers have in BiGG, VMH, KEGG or MetaCyc, so a group may be only a fragment of its pathway.

reaction | equation | compartment | EC | gene rule | PMID
L-Isoleucine:2-oxoglutarate aminotransferase | 2-Oxoglutarate + L-Isoleucine <=> L-Glutamate + 3MOP | cytosol | 2.6.1.42 | 1582__SBML_DOTgSBML_DOT__peg_._1467 | -
L-Valine:2-oxoglutarate aminotransferase | 2-Oxoglutarate + L-Valine <=> L-Glutamate + 3-Methyl-2-oxobutanoate | cytosol | 2.6.1.42, 2.6.1.6 | 1582__SBML_DOTgSBML_DOT__peg_._1467 | -
L-Leucine:2-oxoglutarate aminotransferase | 2-Oxoglutarate + L-Leucine <=> L-Glutamate + 4MOP | cytosol | 2.6.1.42, 2.6.1.6, 2.6.1.67 | 1582__SBML_DOTgSBML_DOT__peg_._1467 | -
acetyl-CoA:propanoyl-CoA 2-C-acetyltransferase | Acetyl-CoA + Propionyl-CoA <=> CoA + 2-Methylacetoacetyl-CoA | cytosol | 2.3.1.16, 2.3.1.9 | 1582__SBML_DOTgSBML_DOT__peg_._2885 | -